Path2Models BMID000000142171: Ascorbate and aldarate metabolism
Organism: Leuconostoc gelidum (strain JB7)
5 reactions and 8 genes.
The model assigns no subsystems; reactions are grouped by the KEGG pathway of their KEGG reaction, so a group may be only a fragment of its pathway. Arrows are two-way because the pipeline did not curate directions.

1. L-ribulose-5-phosphate 4-epimerase, EC 5.1.3.4
   D-xylulose 5-phosphate(2-) <=> L-ribulose 5-phosphate(2-)  (intracellular)
   Genes: C269_RS01290 or C269_RS08665

2. L-ribulose-5-phosphate 3-epimerase, EC 5.-.-.-, 5.1.3.1, 5.1.3.22
   L-xylulose 5-phosphate(2-) <=> L-ribulose 5-phosphate(2-)  (intracellular)
   Genes: C269_RS08670

3. R07671, EC 2.7.1.69
   ascorbate + Protein N(pi)-phospho-L-histidine <=> Protein histidine + L-ascorbate-6-phosphate  (intracellular)
   Genes: C269_RS08680 or C269_RS08685 or C269_RS08690

4. R07677, EC 3.1.1.-
   H2O + L-ascorbate-6-phosphate <=> H(+) + 3-dehydro-L-gulonate 6-phosphate  (intracellular)
   Genes: ulaG

5. 3-dehydro-L-gulonate-6-phosphate carboxy-lyase, EC 4.1.1.85
   H(+) + 3-dehydro-L-gulonate 6-phosphate <=> L-xylulose 5-phosphate(2-) + CO(2)  (intracellular)
   Genes: C269_RS08675